One subsystem of bin32.mdl (vicru93/Community-scale-metabolic-modelling-in-AD), a genome-scale metabolic model of an organism or community that the file does not name: 3 reactions and 2 genes.
The model file names no subsystems; reactions are grouped by the subsystem or pathway that their identifiers have in BiGG, VMH, KEGG or MetaCyc, so a group may be only a fragment of its pathway.

1. cobalt (Co+2) transport via diffusion (extracellular to periplasm)
   Co2+ [cytosol] <=> Co2+ [extracellular space]
   Genes: bin32.fa_assembly.RAST.CDS.2090 and bin32.fa_assembly.RAST.CDS.2090_mRNA

2. sulfite transport via diffusion (extracellular to periplasm)
   Sulfite [cytosol] <=> Sulfite [extracellular space]

3. thiosulfate transport via diffusion (extracellular to periplasm)
   H2S2O3 [cytosol] <=> H2S2O3 [extracellular space]

Genes: bin32.fa_assembly.RAST.CDS.2090, bin32.fa_assembly.RAST.CDS.2090_mRNA

Subsystem: Transport, Outer Membrane Porin